One subsystem of AGORA2 Bacillus cereus BAG2O 2, a genome-scale metabolic model of Bacillus cereus BAG2O 2, version 2.01: 6 reactions and 5 genes.

1. carbamate hydro-lyase, EC 4.2.1.104
   Cyanate + H2O → Carbamate  (cytosol)
   Genes: WP_001081568.1 or ICQ_RS24165
   MetaNetX MNXR17227

2. carbamate hydro-lyase, EC 4.2.1.104
   Carbamate + 2 H+ ⇌ CO2 + Ammonium  (cytosol)
   Genes: ICQ_RS24165 or WP_001081568.1
   MetaNetX MNXR81877

3. Cyanate C-N-lyase
   Cyanate + H+ + Bicarbonate ⇌ Carbamate + CO2  (cytosol)
   Genes: ICQ_RS24165 or WP_001081568.1

4. NADH:hydroxylamine oxidoreductase
   H2O + NAD+ + Ammonium ⇌ 2 H+ + Hydroxylamine + NADH  (cytosol)
   Genes: WP_002093521.1 or ICQ_RS15855

5. nitric oxide dioxygenase, EC 1.14.12.17
   NADH + 2 Nitric oxide + 2 O2 → H+ + NAD+ + 2 Nitrate  (cytosol)
   Genes: 1053177.3.1285_87.peg
   MetaNetX MNXR3849

6. nitric oxide dioxygenase, EC 1.14.12.17
   NADPH + 2 Nitric oxide + 2 O2 → H+ + NADP+ + 2 Nitrate  (cytosol)
   Genes: 1053177.3.1285_87.peg
   MetaNetX MNXR3850

Subsystem: Nitrogen metabolism